Pathway: Lipoic acid metabolism - Ehrlichia chaffeensis Heartland
KEGG pathway echa00785
Organism: Ehrlichia chaffeensis Heartland (Prokaryotes > Bacteria > Alphaproteobacteria > Ehrlichia)
Derived from the reference map by orthology, which does not show that the pathway is active here.
Class: Metabolism > Metabolism of cofactors and vitamins

[Pyruvate oxidation, pyruvate => acetyl-CoA (module M00307, complete in this genome)]
(1) Pyruvate + Thiamin diphosphate => 2-(alpha-Hydroxyethyl)thiamine diphosphate. Pyruvate + Thiamin diphosphate <=> 2-(alpha-Hydroxyethyl)thiamine diphosphate + CO2 (R00014, EC 1.2.4.1). Catalysed by pyruvate dehydrogenase E1 component subunit alpha: pdhA (ECHHL_0185); pyruvate dehydrogenase E1 component subunit beta: ECHHL_0923.
(2) 2-(alpha-Hydroxyethyl)thiamine diphosphate + Enzyme N6-(lipoyl)lysine <=> [Dihydrolipoyllysine-residue acetyltransferase] S-acetyldihydrolipoyllysine + Thiamin diphosphate (R03270, EC 1.2.4.1). Catalysed by pyruvate dehydrogenase E1 component subunit alpha: pdhA; pyruvate dehydrogenase E1 component subunit beta: ECHHL_0923.
(3) [Dihydrolipoyllysine-residue acetyltransferase] S-acetyldihydrolipoyllysine => Acetyl-CoA + Enzyme N6-(dihydrolipoyl)lysine. Acetyl-CoA + Enzyme N6-(dihydrolipoyl)lysine <=> CoA + [Dihydrolipoyllysine-residue acetyltransferase] S-acetyldihydrolipoyllysine (R02569, EC 2.3.1.12). Catalysed by pyruvate dehydrogenase E2 component (dihydrolipoyllysine-residue acetyltransferase): ECHHL_0966.
Alternative to steps 1-3: Pyruvate => Acetyl-CoA. Pyruvate + CoA + NAD+ <=> Acetyl-CoA + CO2 + NADH + H+ (R00209, EC 1.2.1.104). Catalysed by pyruvate dehydrogenase E1 component subunit alpha: pdhA; pyruvate dehydrogenase E1 component subunit beta: ECHHL_0923; dihydrolipoyl dehydrogenase: ECHHL_0443, ECHHL_0875; pyruvate dehydrogenase E2 component (dihydrolipoyllysine-residue acetyltransferase): ECHHL_0966.
(4) Enzyme N6-(dihydrolipoyl)lysine <=> Enzyme N6-(lipoyl)lysine. Enzyme N6-(dihydrolipoyl)lysine + NAD+ <=> Enzyme N6-(lipoyl)lysine + NADH + H+ (R07618, EC 1.8.1.4). Catalysed by dihydrolipoyl dehydrogenase: ECHHL_0443, ECHHL_0875.

[Lipoic acid biosynthesis, plants and bacteria, octanoyl-ACP => dihydrolipoyl-E2/H (module M00881, complete in this genome)]
(1) Octanoyl-[acp] => [Lipoyl-carrier protein E2]-N6-octanoyl-L-lysine. Octanoyl-[acp] + Lipoyl-carrier protein E2 <=> [Lipoyl-carrier protein E2]-N6-octanoyl-L-lysine + Acyl-carrier protein (R12427, EC 2.3.1.181). Catalysed by lipoyl(octanoyl) transferase: lipB (ECHHL_0315).
(2) [Lipoyl-carrier protein E2]-N6-octanoyl-L-lysine => Enzyme N6-(dihydrolipoyl)lysine. [Lipoyl-carrier protein E2]-N6-octanoyl-L-lysine + [Fe-S] cluster scaffold protein carrying a [4Fe-4S]2+ cluster + 2 S-Adenosyl-L-methionine + 2 Reduced [2Fe-2S] ferredoxin + 8 H+ <=> Enzyme N6-(dihydrolipoyl)lysine + [Fe-S] cluster scaffold protein + 2 Hydrogen sulfide + 4 Fe2+ + 2 L-Methionine + 2 5'-Deoxyadenosine + 2 Oxidized [2Fe-2S] ferredoxin (R12423, EC 2.8.1.8). Catalysed by lipoyl synthase: lipA (ECHHL_0425).
(3) From the substrate of step 1: Octanoyl-[acp] => [Glycine cleavage system H]-N6-octanoyl-L-lysine. Octanoyl-[acp] + Glycine cleavage system H <=> [Glycine cleavage system H]-N6-octanoyl-L-lysine + Acyl-carrier protein (R12428, EC 2.3.1.181). Catalysed by lipoyl(octanoyl) transferase: lipB.
(4) [Glycine cleavage system H]-N6-octanoyl-L-lysine => Dihydrolipoylprotein. [Glycine cleavage system H]-N6-octanoyl-L-lysine + [Fe-S] cluster scaffold protein carrying a [4Fe-4S]2+ cluster + 2 S-Adenosyl-L-methionine + 2 Reduced [2Fe-2S] ferredoxin + 8 H+ <=> Dihydrolipoylprotein + [Fe-S] cluster scaffold protein + 2 Hydrogen sulfide + 4 Fe2+ + 2 L-Methionine + 2 5'-Deoxyadenosine + 2 Oxidized [2Fe-2S] ferredoxin (R12424, EC 2.8.1.8). Catalysed by lipoyl synthase: lipA.

[Further reactions]
Dihydrolipoylprotein <=> Lipoylprotein. Dihydrolipoylprotein + NAD+ <=> Lipoylprotein + NADH + H+ (R03815, EC 1.8.1.4). Catalysed by dihydrolipoyl dehydrogenase: ECHHL_0443, ECHHL_0875.
2-Oxoglutarate + Thiamin diphosphate => 3-Carboxy-1-hydroxypropyl-ThPP. 2-Oxoglutarate + Thiamin diphosphate <=> 3-Carboxy-1-hydroxypropyl-ThPP + CO2 (R00621, EC 1.2.4.2). Catalysed by 2-oxoglutarate dehydrogenase E1 component: sucA (ECHHL_0736).
3-Carboxy-1-hydroxypropyl-ThPP + Enzyme N6-(lipoyl)lysine <=> [Dihydrolipoyllysine-residue succinyltransferase] S-succinyldihydrolipoyllysine + Thiamin diphosphate (R03316, EC 1.2.4.2). Catalysed by 2-oxoglutarate dehydrogenase E1 component: sucA.
[Dihydrolipoyllysine-residue succinyltransferase] S-glutaryldihydrolipoyllysine => Enzyme N6-(dihydrolipoyl)lysine + Glutaryl-CoA. Glutaryl-CoA + Enzyme N6-(dihydrolipoyl)lysine <=> CoA + [Dihydrolipoyllysine-residue succinyltransferase] S-glutaryldihydrolipoyllysine (R02571, EC 2.3.1.61). Catalysed by 2-oxoglutarate dehydrogenase E2 component (dihydrolipoamide succinyltransferase): sucB (ECHHL_0109).
[Dihydrolipoyllysine-residue succinyltransferase] S-succinyldihydrolipoyllysine => Succinyl-CoA + Enzyme N6-(dihydrolipoyl)lysine. Succinyl-CoA + Enzyme N6-(dihydrolipoyl)lysine <=> CoA + [Dihydrolipoyllysine-residue succinyltransferase] S-succinyldihydrolipoyllysine (R02570, EC 2.3.1.61). Catalysed by 2-oxoglutarate dehydrogenase E2 component (dihydrolipoamide succinyltransferase): sucB.

[Modules complete in this genome]
Pyruvate oxidation, pyruvate => acetyl-CoA (M00307)
Lipoic acid biosynthesis, plants and bacteria, octanoyl-ACP => dihydrolipoyl-E2/H (M00881)
